2702.108 (emmamglass/bacterialvaginosis_interactions): Arginine and proline metabolism
Organism: Gardnerella vaginalis
12 reactions and 10 genes.
The model file names no subsystems; reactions are grouped by the subsystem or pathway that their identifiers have in BiGG, VMH, KEGG or MetaCyc, so a group may be only a fragment of its pathway.
The model names genes by KEGG entries, such as gva:HMPREF0424_1220. These are probably homologs, not this organism's own genes.

1. L-erythro-4-Hydroxyglutamate:2-oxoglutarate aminotransferase, EC 2.6.1.1, 2.6.1.23
   2-Oxoglutarate + (2S,4R)-2-amino-4-hydroxypentanedioate <=> L-Glutamate + (2R)-2-hydroxy-4-oxopentanedioate  (cytosol)
   Genes: gva:HMPREF0424_1220

2. ATP-L-glutamate 5-phosphotransferase, EC 2.7.2.11
   ATP + L-Glutamate <=> L-Glutamyl 5-phosphate + ADP  (cytosol)
   Genes: gva:HMPREF0424_1221

3. Glutamate-5-Semialdehyde Dehydrogenase, Glyoxysome, EC 1.2.1.41
   NADPH + H+ + L-Glutamyl 5-phosphate => L-Glutamate5-semialdehyde + NADP + Phosphate  (cytosol)
   Genes: gva:HMPREF0424_1018

4. Acetyl-Coa:Putrescine N-Acetyltransferase, EC 2.3.1.57
   Putrescine + Acetyl-CoA => N-Acetylputrescine + CoA + H+  (cytosol)
   Genes: vmi:AL543_00640

5. HPROa, EC 1.5.1.2
   trans-4-Hydroxy-L-proline + NAD <=> 3-Hydroxy-L-1-pyrroline-5-carboxylate + NADH + 2 H+  (cytosol)
   Genes: gva:HMPREF0424_0647

6. L-hydroxyproline dehydrogenase (NADP), EC 1.5.1.2
   NADP + trans-4-Hydroxy-L-proline <=> NADPH + 2 H+ + 3-Hydroxy-L-1-pyrroline-5-carboxylate  (cytosol)
   Genes: gva:HMPREF0424_0647

7. L-Ornithine Ammonia-Lyase (Cyclizing; L-Proline-Forming), EC 4.3.1.12
   Ornithine => L-Proline + NH3  (cytosol)
   Genes: car:cauri_1343

8. 1-pyrroline-5-carboxylate reductase, EC 1.5.1.2
   L-Proline + NADP <=> 1-Pyrroline-5-carboxylate + NADPH + 2 H+  (cytosol)
   Genes: gva:HMPREF0424_0647

9. 1-pyrroline-5-carboxylate reductase, EC 1.5.1.2
   NAD + L-Proline <=> NADH + 2 H+ + 1-Pyrroline-5-carboxylate  (cytosol)
   Genes: gva:HMPREF0424_0647

10. Proline Racemase, EC 5.1.1.4
   L-Proline => D-Proline  (cytosol)
   Genes: hdi:HDIA_0807

11. 4-Guanidinobutanamide amidohydrolase, EC 3.5.1.4
   4-Guanidinobutanamide + H2O => 4-Guanidinobutanoate + NH3  (cytosol)
   Genes: vei:Veis_0353 or lagg:B0E33_10030

12. rxn05124, EC 1.4.3.-, 1.4.3.M3
   gamma-L-Glutamylputrescine + H2O + O2 => gamma-glutamyl-gamma-butyraldehyde + H2O2 + NH3  (cytosol)
   Genes: bac:BamMC406_5161